Path2Models BMID000000141231: Linoleic acid metabolism
Organism: Bifidobacterium dentium (strain ATCC 27534 / DSM 20436 / JCM 1195 / Bd1)
1 reaction and 1 gene.
The model assigns no subsystems; reactions are grouped by the KEGG pathway of their KEGG reaction, so a group may be only a fragment of its pathway. Arrows are two-way because the pipeline did not curate directions.

1. 9-cis,12-cis-Octadecadienoate delta12-cis-delta11-trans-isomerase (MNXR6558_i), EC 5.2.1.5
   9-cis,11-trans-octadecadienoate ⇌ linoleate  (intracellular)
   Genes: MetaCyc_GH09_508_MONOMER
   KEGG R03627